One subsystem of 767031.3 (emmamglass/PATHGENN), a genome-scale metabolic model of Prevotella denticola F0289: 11 reactions and 9 genes.
The model file names no subsystems; reactions are grouped by the subsystem or pathway that their identifiers have in BiGG, VMH, KEGG or MetaCyc, so a group may be only a fragment of its pathway.
Identifiers like pdn:HMPREF9137_0511 are KEGG genes, often of other species, which seem to stand in for this genome's matching genes.

reaction | equation | compartment | EC | gene rule | PMID
(E)-4-hydroxy-3-methylbut-2-en-1-yl-diphosphate:oxidized ferredoxin | 2-C-methyl-D-erythritol2-4-cyclodiphosphate + 2 H+ + 2 Reducedferredoxin <=> H2O + 1-Hydroxy-2-methyl-2-butenyl 4-diphosphate + 2 Oxidizedferredoxin | cytosol | 1.17.7.1 | pdn:HMPREF9137_0511 | -
(E)-4-hydroxy-3-methylbut-2-en-1-yl diphosphate reductase | 1-Hydroxy-2-methyl-2-butenyl 4-diphosphate + NADH + H+ => DMAPP + H2O + NAD | cytosol | 1.17.1.2 | piv:NCTC13079_00754 or pdn:HMPREF9137_1338 | -
(2E,6E)-farnesyl diphosphate synthetase | Isopentenyldiphosphate + DMAPP => PPi + H+ + Geranyldiphosphate | cytosol | 2.5.1.1 | pdn:HMPREF9137_2101 | -
(2E,6E)-farnesyl diphosphate synthase | Geranyldiphosphate + Isopentenyldiphosphate => PPi + H+ + Farnesyldiphosphate | cytosol | 2.5.1.10 | pdn:HMPREF9137_2101 | -
(2E,6E)-Farnesyl-Diphosphate:Isopentenyl-Diphosphate Farnesyltranstransferase (Adding 5 Isopentenyl Units) | 5 Isopentenyldiphosphate + Farnesyldiphosphate => Farnesylfarnesylgeraniol + 5 PPi + 5 H+ | cytosol | 2.5.1.90 | pdn:HMPREF9137_0579 | -
Trans,Trans-Farnesyl-Diphosphate:Isopentenyl-Diphosphate Farnesyltranstransferase | Isopentenyldiphosphate + Farnesyldiphosphate => Geranylgeranyl diphosphate + PPi + H+ | cytosol | 2.5.1.29 | pdn:HMPREF9137_2101 | -
(E)-4-hydroxy-3-methylbut-2-en-1-yl diphosphate reductase | NADPH + H+ + 1-Hydroxy-2-methyl-2-butenyl 4-diphosphate => H2O + NADP + Isopentenyldiphosphate | cytosol | 1.17.1.2 | piv:NCTC13079_00754 or pdn:HMPREF9137_1338 | -
Di-Trans,Poly-Cis-Decaprenyl-Diphosphate:Isopentenyl-Diphosphate | trans,trans,cis-Geranylgeranyl diphosphate + 7 Isopentenyldiphosphate => Bactoprenyl diphosphate + 7 PPi + 7 H+ | cytosol | 2.5.1.31 | pdn:HMPREF9137_0559 | -
Cdp-Me Kinase | 4--cytidine5-diphospho-2-C-methyl-D-erythritol + ATP <=> 2-phospho-4--cytidine5-diphospho-2-C-methyl-D-erythritol + ADP + H+ | cytosol | 2.7.1.148 | pdn:HMPREF9137_2478 | -
1-Deoxy-D-xylulose-5-phosphate isomeroreductase | 2-C-methyl-D-erythritol4-phosphate + NADP <=> NADPH + H+ + 1-deoxy-D-xylulose5-phosphate | cytosol | 1.1.1.267 | pdn:HMPREF9137_0835 | -
2-C-methyl-D-erythritol 2,4-cyclodiphosphate synthase | CMP + 2-C-methyl-D-erythritol2-4-cyclodiphosphate => 2-phospho-4--cytidine5-diphospho-2-C-methyl-D-erythritol | cytosol | 4.6.1.12 | pdn:HMPREF9137_0681 | -

Genes: pdn:HMPREF9137_0579, piv:NCTC13079_00754, pdn:HMPREF9137_1338, pdn:HMPREF9137_0559, pdn:HMPREF9137_0511, pdn:HMPREF9137_2478, pdn:HMPREF9137_0835, pdn:HMPREF9137_2101, pdn:HMPREF9137_0681

Subsystem: Terpenoid backbone biosynthesis